A KEGG organism pathway
Organism: Methanosphaera sp. BMS (Prokaryotes > Archaea > Methanobacteriota > Methanosphaera)
The steps and any description are KEGG's general ones. This genome's genes are matched to them by orthology.
Only part of this genome's gene assignments is listed here.

Reaction sequence 1 (genes listed for only part of it)
1. L-Aspartate => 4-Phospho-L-aspartate. ATP + L-Aspartate <=> ADP + 4-Phospho-L-aspartate (R00480, EC 2.7.2.4). Catalysed by aspartate kinase: AW729_06590.
2. 4-Phospho-L-aspartate => L-Aspartate 4-semialdehyde. L-Aspartate 4-semialdehyde + Orthophosphate + NADP+ <=> 4-Phospho-L-aspartate + NADPH + H+ (R02291, EC 1.2.1.11). Catalysed by aspartate-semialdehyde dehydrogenase: AW729_06575.
3. L-Aspartate 4-semialdehyde <=> L-Homoserine. L-Homoserine + NAD+ <=> L-Aspartate 4-semialdehyde + NADH + H+ (R01773, EC 1.1.1.3). Catalysed by homoserine dehydrogenase: AW729_03635. Alternatively: L-Homoserine + NADP+ <=> L-Aspartate 4-semialdehyde + NADPH + H+ (R01775, EC 1.1.1.3). Catalysed by homoserine dehydrogenase: AW729_03635.
4. L-Homoserine => O-Phospho-L-homoserine. Reaction R01771.
5. O-Phospho-L-homoserine => L-Threonine. O-Phospho-L-homoserine + H2O <=> L-Threonine + Orthophosphate (R01466, EC 4.2.3.1). Catalysed by threonine synthase: AW729_04310.

Reaction sequence 2 (genes listed for only part of it)
1. 3-Phospho-D-glycerate <=> 3-Phosphonooxypyruvate. 3-Phospho-D-glycerate + NAD+ <=> 3-Phosphonooxypyruvate + NADH + H+ (R01513, EC 1.1.1.95). Catalysed by D-3-phosphoglycerate dehydrogenase / 2-oxoglutarate reductase: AW729_10050.
2. 3-Phosphonooxypyruvate <=> O-Phospho-L-serine. Reaction R04173.
3. O-Phospho-L-serine => L-Serine. O-Phospho-L-serine + H2O <=> L-Serine + Orthophosphate (R00582, EC 3.1.3.3). Catalysed by phosphoserine phosphatase: AW729_10335.

Further reactions
* Glycine <=> L-Serine. 5,10-Methylenetetrahydrofolate + Glycine + H2O <=> Tetrahydrofolate + L-Serine (R00945, EC 2.1.2.1). Catalysed by glycine hydroxymethyltransferase: AW729_08030.
* Dihydrolipoylprotein => Lipoylprotein. Dihydrolipoylprotein + NAD+ <=> Lipoylprotein + NADH + H+ (R03815, EC 1.8.1.4). Catalysed by dihydrolipoyl dehydrogenase: AW729_10505.
* L-Serine => L-Tryptophan. L-Serine + Indoleglycerol phosphate <=> L-Tryptophan + D-Glyceraldehyde 3-phosphate + H2O (R02722, EC 4.2.1.20). Catalysed by tryptophan synthase alpha chain: AW729_10515; tryptophan synthase beta chain: AW729_10520; tryptophan synthase beta chain: AW729_00175.
* D-Glycerate <=> Hydroxypyruvate. D-Glycerate + NAD+ <=> Hydroxypyruvate + NADH + H+ (R01388, EC 1.1.1.29). Catalysed by glycerate dehydrogenase: AW729_00320.
* 2-Phospho-D-glycerate <=> 3-Phospho-D-glycerate (R01518, EC 5.4.2.12). Catalysed by 2,3-bisphosphoglycerate-independent phosphoglycerate mutase: AW729_03625, AW729_09140.

The pathway described above: Glycine, serine and threonine metabolism - Methanosphaera sp. BMS
KEGG pathway metb00260
Class: Metabolism > Amino acid metabolism

Serine is derived from 3-phospho-D-glycerate, an intermediate of glycolysis, and glycine is derived from serine. Threonine is an essential amino acid, which animals cannot synthesize. In bacteria and plants, threonine is derived from aspartate.
